Reactions with no subsystem in Saccharomyces cerevisiae S288C (part 16 of 132)
Subsystem of modelSCE_Amylase (edkerk/pcSecYeastSpecies), a genome-scale metabolic model of Saccharomyces cerevisiae S288C. It holds 21266 reactions and 874 genes.

2950. ATP deamination (r_1722)
   H+ + H2O + ATP -> ammonium + ITP  (cytoplasm)

2951. nucleoside triphosphatase (r_0807)
   H2O + ITP -> H+ + phosphate + IDP  (cytoplasm)
   Genes: YND1

2952. nucleoside diphosphatase (r_0793)
   H2O + IDP -> H+ + phosphate + IMP  (cytoplasm)
   Genes: YND1

2953. nucleoside diphosphate kinase (r_0801)
   ATP + IDP -> ADP + ITP  (cytoplasm)
   Genes: YNK1

2954. ADP deamination (r_1724)
   H+ + H2O + ADP -> ammonium + IDP  (cytoplasm)

2955. PS decarboxylase (1-16:0, 2-16:1), mitochondrial membrane (r_2464)
   H+ + phosphatidyl-L-serine (1-16:0, 2-16:1) -> carbon dioxide + phosphatidylethanolamine (1-16:0, 2-16:1)  (mitochondrial membrane)
   Genes: PSD1

2956. PS decarboxylase (1-16:1, 2-16:1), mitochondrial membrane (r_2465)
   H+ + phosphatidyl-L-serine (1-16:1, 2-16:1) -> carbon dioxide + phosphatidylethanolamine (1-16:1, 2-16:1)  (mitochondrial membrane)
   Genes: PSD1

2957. PS decarboxylase (1-18:0, 2-16:1), mitochondrial membrane (r_2466)
   H+ + phosphatidyl-L-serine (1-18:0, 2-16:1) -> carbon dioxide + phosphatidylethanolamine (1-18:0, 2-16:1)  (mitochondrial membrane)
   Genes: PSD1

2958. PS decarboxylase (1-18:1, 2-16:1), mitochondrial membrane (r_2467)
   H+ + phosphatidyl-L-serine (1-18:1, 2-16:1) -> carbon dioxide + phosphatidylethanolamine (1-18:1, 2-16:1)  (mitochondrial membrane)
   Genes: PSD1

2959. PS decarboxylase (1-16:0, 2-18:1), mitochondrial membrane (r_2468)
   H+ + phosphatidyl-L-serine (1-16:0, 2-18:1) -> carbon dioxide + phosphatidylethanolamine (1-16:0, 2-18:1)  (mitochondrial membrane)
   Genes: PSD1

2960. PS decarboxylase (1-16:1, 2-18:1), mitochondrial membrane (r_2469)
   H+ + phosphatidyl-L-serine (1-16:1, 2-18:1) -> carbon dioxide + phosphatidylethanolamine (1-16:1, 2-18:1)  (mitochondrial membrane)
   Genes: PSD1

2961. PS decarboxylase (1-18:0, 2-18:1), mitochondrial membrane (r_2470)
   H+ + phosphatidyl-L-serine (1-18:0, 2-18:1) -> carbon dioxide + phosphatidylethanolamine (1-18:0, 2-18:1)  (mitochondrial membrane)
   Genes: PSD1

2962. PS decarboxylase (1-18:1, 2-18:1), mitochondrial membrane (r_2471)
   H+ + phosphatidyl-L-serine (1-18:1, 2-18:1) -> carbon dioxide + phosphatidylethanolamine (1-18:1, 2-18:1)  (mitochondrial membrane)
   Genes: PSD1

2963. PS decarboxylase (1-16:0, 2-16:1), Golgi membrane (r_2472)
   phosphatidyl-L-serine (1-16:0, 2-16:1) + H+ -> carbon dioxide + phosphatidylethanolamine (1-16:0, 2-16:1)  (Golgi membrane)
   Genes: PSD2

2964. PS decarboxylase (1-16:1, 2-16:1), Golgi membrane (r_2473)
   H+ + phosphatidyl-L-serine (1-16:1, 2-16:1) -> carbon dioxide + phosphatidylethanolamine (1-16:1, 2-16:1)  (Golgi membrane)
   Genes: PSD2

2965. PS decarboxylase (1-18:0, 2-16:1), Golgi membrane (r_2474)
   H+ + phosphatidyl-L-serine (1-18:0, 2-16:1) -> carbon dioxide + phosphatidylethanolamine (1-18:0, 2-16:1)  (Golgi membrane)
   Genes: PSD2

2966. PS decarboxylase (1-18:1, 2-16:1), Golgi membrane (r_2475)
   H+ + phosphatidyl-L-serine (1-18:1, 2-16:1) -> carbon dioxide + phosphatidylethanolamine (1-18:1, 2-16:1)  (Golgi membrane)
   Genes: PSD2

2967. PS decarboxylase (1-16:0, 2-18:1), Golgi membrane (r_2476)
   H+ + phosphatidyl-L-serine (1-16:0, 2-18:1) -> carbon dioxide + phosphatidylethanolamine (1-16:0, 2-18:1)  (Golgi membrane)
   Genes: PSD2

2968. PS decarboxylase (1-16:1, 2-18:1), Golgi membrane (r_2477)
   H+ + phosphatidyl-L-serine (1-16:1, 2-18:1) -> carbon dioxide + phosphatidylethanolamine (1-16:1, 2-18:1)  (Golgi membrane)
   Genes: PSD2

2969. PS decarboxylase (1-18:0, 2-18:1), Golgi membrane (r_2478)
   H+ + phosphatidyl-L-serine (1-18:0, 2-18:1) -> carbon dioxide + phosphatidylethanolamine (1-18:0, 2-18:1)  (Golgi membrane)
   Genes: PSD2

2970. PS decarboxylase (1-18:1, 2-18:1), Golgi membrane (r_2479)
   H+ + phosphatidyl-L-serine (1-18:1, 2-18:1) -> carbon dioxide + phosphatidylethanolamine (1-18:1, 2-18:1)  (Golgi membrane)
   Genes: PSD2

2971. PS decarboxylase (1-16:0, 2-16:1), vacuolar membrane (r_2480)
   phosphatidyl-L-serine (1-16:0, 2-16:1) + H+ -> carbon dioxide + phosphatidylethanolamine (1-16:0, 2-16:1)  (vacuolar membrane)
   Genes: PSD2

2972. PS decarboxylase (1-16:1, 2-16:1), vacuolar membrane (r_2481)
   H+ + phosphatidyl-L-serine (1-16:1, 2-16:1) -> carbon dioxide + phosphatidylethanolamine (1-16:1, 2-16:1)  (vacuolar membrane)
   Genes: PSD2

2973. PS decarboxylase (1-18:0, 2-16:1), vacuolar membrane (r_2482)
   H+ + phosphatidyl-L-serine (1-18:0, 2-16:1) -> carbon dioxide + phosphatidylethanolamine (1-18:0, 2-16:1)  (vacuolar membrane)
   Genes: PSD2

2974. PS decarboxylase (1-18:1, 2-16:1), vacuolar membrane (r_2483)
   H+ + phosphatidyl-L-serine (1-18:1, 2-16:1) -> carbon dioxide + phosphatidylethanolamine (1-18:1, 2-16:1)  (vacuolar membrane)
   Genes: PSD2

2975. PS decarboxylase (1-16:0, 2-18:1), vacuolar membrane (r_2484)
   H+ + phosphatidyl-L-serine (1-16:0, 2-18:1) -> carbon dioxide + phosphatidylethanolamine (1-16:0, 2-18:1)  (vacuolar membrane)
   Genes: PSD2

2976. PS decarboxylase (1-16:1, 2-18:1), vacuolar membrane (r_2485)
   H+ + phosphatidyl-L-serine (1-16:1, 2-18:1) -> carbon dioxide + phosphatidylethanolamine (1-16:1, 2-18:1)  (vacuolar membrane)
   Genes: PSD2

2977. PS decarboxylase (1-18:0, 2-18:1), vacuolar membrane (r_2486)
   H+ + phosphatidyl-L-serine (1-18:0, 2-18:1) -> carbon dioxide + phosphatidylethanolamine (1-18:0, 2-18:1)  (vacuolar membrane)
   Genes: PSD2

2978. PS decarboxylase (1-18:1, 2-18:1), vacuolar membrane (r_2487)
   H+ + phosphatidyl-L-serine (1-18:1, 2-18:1) -> carbon dioxide + phosphatidylethanolamine (1-18:1, 2-18:1)  (vacuolar membrane)
   Genes: PSD2

2979. phosphatidylinositol 4-kinase (1-16:0, 2-16:1), vacuolar membrane (r_2828)
   1-phosphatidyl-1D-myo-inositol (1-16:0, 2-16:1) + ATP -> H+ + ADP + 1-phosphatidyl-1D-myo-inositol 4-phosphate (1-16:0, 2-16:1)  (vacuolar membrane)
   Genes: LSB6

2980. phosphatidylinositol 4-kinase (1-16:1, 2-16:1), vacuolar membrane (r_2829)
   ATP + 1-phosphatidyl-1D-myo-inositol (1-16:1, 2-16:1) -> H+ + ADP + 1-phosphatidyl-1D-myo-inositol 4-phosphate (1-16:1, 2-16:1)  (vacuolar membrane)
   Genes: LSB6

2981. phosphatidylinositol 4-kinase (1-18:0, 2-16:1), vacuolar membrane (r_2830)
   ATP + 1-phosphatidyl-1D-myo-inositol (1-18:0, 2-16:1) -> H+ + ADP + 1-phosphatidyl-1D-myo-inositol 4-phosphate (1-18:0, 2-16:1)  (vacuolar membrane)
   Genes: LSB6

2982. phosphatidylinositol 4-kinase (1-18:1, 2-16:1), vacuolar membrane (r_2831)
   ATP + 1-phosphatidyl-1D-myo-inositol (1-18:1, 2-16:1) -> H+ + ADP + 1-phosphatidyl-1D-myo-inositol 4-phosphate (1-18:1, 2-16:1)  (vacuolar membrane)
   Genes: LSB6

2983. phosphatidylinositol 4-kinase (1-16:0, 2-18:1), vacuolar membrane (r_2832)
   ATP + 1-phosphatidyl-1D-myo-inositol (1-16:0, 2-18:1) -> H+ + ADP + 1-phosphatidyl-1D-myo-inositol 4-phosphate (1-16:0, 2-18:1)  (vacuolar membrane)
   Genes: LSB6

2984. phosphatidylinositol 4-kinase (1-16:1, 2-18:1), vacuolar membrane (r_2833)
   ATP + 1-phosphatidyl-1D-myo-inositol (1-16:1, 2-18:1) -> H+ + ADP + 1-phosphatidyl-1D-myo-inositol 4-phosphate (1-16:1, 2-18:1)  (vacuolar membrane)
   Genes: LSB6

2985. phosphatidylinositol 4-kinase (1-18:0, 2-18:1), vacuolar membrane (r_2834)
   ATP + 1-phosphatidyl-1D-myo-inositol (1-18:0, 2-18:1) -> H+ + ADP + 1-phosphatidyl-1D-myo-inositol 4-phosphate (1-18:0, 2-18:1)  (vacuolar membrane)
   Genes: LSB6

2986. phosphatidylinositol 4-kinase (1-18:1, 2-18:1), vacuolar membrane (r_2835)
   ATP + 1-phosphatidyl-1D-myo-inositol (1-18:1, 2-18:1) -> H+ + ADP + 1-phosphatidyl-1D-myo-inositol 4-phosphate (1-18:1, 2-18:1)  (vacuolar membrane)
   Genes: LSB6

2987. phosphatidylinositol 4-kinase (1-16:0, 2-16:1), nucleus (r_2844)
   ATP + 1-phosphatidyl-1D-myo-inositol (1-16:0, 2-16:1) -> H+ + ADP + 1-phosphatidyl-1D-myo-inositol 4-phosphate (1-16:0, 2-16:1)  (nucleus)
   Genes: PIK1

2988. PI 4-P 5-kinase (1-16:0, 2-16:1), nucleus (r_2860)
   ATP + 1-phosphatidyl-1D-myo-inositol 4-phosphate (1-16:0, 2-16:1) -> H+ + ADP + 1-phosphatidyl-1D-myo-inositol 4,5-bisphosphate (1-16:0, 2-16:1)  (nucleus)
   Genes: MSS4

2989. PI 4,5-P2 phospholipase C (1-16:0, 2-16:1), nucleus (r_3090)
   H2O + 1-phosphatidyl-1D-myo-inositol 4,5-bisphosphate (1-16:0, 2-16:1) -> H+ + 1D-myo-inositol 1,4,5-trisphosphate + diglyceride (1-16:0, 2-16:1)  (nucleus)
   Genes: PLC1

2990. inositol-1,4,5-triphosphate 6-kinase, nucleus (r_0574)
   ATP + H+ + 1D-myo-inositol 1,4,5-trisphosphate -> ADP + 1D-myo-inositol 1,4,5,6-tetrakisphosphate  (nucleus)
   Genes: ARG82

2991. inositol-1,4,5,6- tetrakisphosphate 3-kinase, nucleus (r_0573)
   ATP + H+ + 1D-myo-inositol 1,4,5,6-tetrakisphosphate -> ADP + myo-inositol 1,3,4,5,6-pentakisphosphate  (nucleus)
   Genes: ARG82

2992. inositol-1,3,4,5,6-pentakisphosphate 2-kinase (r_0571)
   ATP + H+ + myo-inositol 1,3,4,5,6-pentakisphosphate -> ADP + myo-inositol hexakisphosphate  (nucleus)
   Genes: IPK1

2993. inositol-1,4,5-trisphosphate 3-kinase, nucleus (r_0575)
   ATP + H+ + 1D-myo-inositol 1,4,5-trisphosphate -> ADP + 1D-myo-inositol 1,3,4,5-tetrakisphosphate  (nucleus)
   Genes: ARG82

2994. inositol-1,3,4,5-triphosphate 6-kinase, nucleus (r_0572)
   ATP + H+ + 1D-myo-inositol 1,3,4,5-tetrakisphosphate -> ADP + myo-inositol 1,3,4,5,6-pentakisphosphate  (nucleus)
   Genes: ARG82

2995. phosphatidylinositol 4-kinase (1-16:1, 2-16:1), nucleus (r_2845)
   ATP + 1-phosphatidyl-1D-myo-inositol (1-16:1, 2-16:1) -> H+ + ADP + 1-phosphatidyl-1D-myo-inositol 4-phosphate (1-16:1, 2-16:1)  (nucleus)
   Genes: PIK1

2996. PI 4-P 5-kinase (1-16:1, 2-16:1), nucleus (r_2861)
   ATP + 1-phosphatidyl-1D-myo-inositol 4-phosphate (1-16:1, 2-16:1) -> H+ + ADP + 1-phosphatidyl-1D-myo-inositol 4,5-bisphosphate (1-16:1, 2-16:1)  (nucleus)
   Genes: MSS4

2997. PI 4,5-P2 phospholipase C (1-16:1, 2-16:1), nucleus (r_3091)
   H2O + 1-phosphatidyl-1D-myo-inositol 4,5-bisphosphate (1-16:1, 2-16:1) -> H+ + 1D-myo-inositol 1,4,5-trisphosphate + diglyceride (1-16:1, 2-16:1)  (nucleus)
   Genes: PLC1

2998. phosphatidylinositol 4-kinase (1-18:0, 2-16:1), nucleus (r_2846)
   ATP + 1-phosphatidyl-1D-myo-inositol (1-18:0, 2-16:1) -> H+ + ADP + 1-phosphatidyl-1D-myo-inositol 4-phosphate (1-18:0, 2-16:1)  (nucleus)
   Genes: PIK1

2999. PI 4-P 5-kinase (1-18:0, 2-16:1), nucleus (r_2862)
   ATP + 1-phosphatidyl-1D-myo-inositol 4-phosphate (1-18:0, 2-16:1) -> H+ + ADP + 1-phosphatidyl-1D-myo-inositol 4,5-bisphosphate (1-18:0, 2-16:1)  (nucleus)
   Genes: MSS4

3000. PI 4,5-P2 phospholipase C (1-18:0, 2-16:1), nucleus (r_3092)
   H2O + 1-phosphatidyl-1D-myo-inositol 4,5-bisphosphate (1-18:0, 2-16:1) -> H+ + 1D-myo-inositol 1,4,5-trisphosphate + diglyceride (1-18:0, 2-16:1)  (nucleus)
   Genes: PLC1

3001. phosphatidylinositol 4-kinase (1-18:1, 2-16:1), nucleus (r_2847)
   ATP + 1-phosphatidyl-1D-myo-inositol (1-18:1, 2-16:1) -> H+ + ADP + 1-phosphatidyl-1D-myo-inositol 4-phosphate (1-18:1, 2-16:1)  (nucleus)
   Genes: PIK1

3002. PI 4-P 5-kinase (1-18:1, 2-16:1), nucleus (r_2863)
   ATP + 1-phosphatidyl-1D-myo-inositol 4-phosphate (1-18:1, 2-16:1) -> H+ + ADP + 1-phosphatidyl-1D-myo-inositol 4,5-bisphosphate (1-18:1, 2-16:1)  (nucleus)
   Genes: MSS4

3003. PI 4,5-P2 phospholipase C (1-18:1, 2-16:1), nucleus (r_3093)
   H2O + 1-phosphatidyl-1D-myo-inositol 4,5-bisphosphate (1-18:1, 2-16:1) -> H+ + 1D-myo-inositol 1,4,5-trisphosphate + diglyceride (1-18:1, 2-16:1)  (nucleus)
   Genes: PLC1

3004. phosphatidylinositol 4-kinase (1-16:0, 2-18:1), nucleus (r_2848)
   ATP + 1-phosphatidyl-1D-myo-inositol (1-16:0, 2-18:1) -> H+ + ADP + 1-phosphatidyl-1D-myo-inositol 4-phosphate (1-16:0, 2-18:1)  (nucleus)
   Genes: PIK1

3005. PI 4-P 5-kinase (1-16:0, 2-18:1), nucleus (r_2864)
   ATP + 1-phosphatidyl-1D-myo-inositol 4-phosphate (1-16:0, 2-18:1) -> H+ + ADP + 1-phosphatidyl-1D-myo-inositol 4,5-bisphosphate (1-16:0, 2-18:1)  (nucleus)
   Genes: MSS4

3006. PI 4,5-P2 phospholipase C (1-16:0, 2-18:1), nucleus (r_3094)
   H2O + 1-phosphatidyl-1D-myo-inositol 4,5-bisphosphate (1-16:0, 2-18:1) -> H+ + 1D-myo-inositol 1,4,5-trisphosphate + diglyceride (1-16:0, 2-18:1)  (nucleus)
   Genes: PLC1

3007. phosphatidylinositol 4-kinase (1-16:1, 2-18:1), nucleus (r_2849)
   ATP + 1-phosphatidyl-1D-myo-inositol (1-16:1, 2-18:1) -> H+ + ADP + 1-phosphatidyl-1D-myo-inositol 4-phosphate (1-16:1, 2-18:1)  (nucleus)
   Genes: PIK1

3008. PI 4-P 5-kinase (1-16:1, 2-18:1), nucleus (r_2865)
   ATP + 1-phosphatidyl-1D-myo-inositol 4-phosphate (1-16:1, 2-18:1) -> H+ + ADP + 1-phosphatidyl-1D-myo-inositol 4,5-bisphosphate (1-16:1, 2-18:1)  (nucleus)
   Genes: MSS4

3009. PI 4,5-P2 phospholipase C (1-16:1, 2-18:1), nucleus (r_3095)
   H2O + 1-phosphatidyl-1D-myo-inositol 4,5-bisphosphate (1-16:1, 2-18:1) -> H+ + 1D-myo-inositol 1,4,5-trisphosphate + diglyceride (1-16:1, 2-18:1)  (nucleus)
   Genes: PLC1

3010. phosphatidylinositol 4-kinase (1-18:0, 2-18:1), nucleus (r_2850)
   ATP + 1-phosphatidyl-1D-myo-inositol (1-18:0, 2-18:1) -> H+ + ADP + 1-phosphatidyl-1D-myo-inositol 4-phosphate (1-18:0, 2-18:1)  (nucleus)
   Genes: PIK1

3011. PI 4-P 5-kinase (1-18:0, 2-18:1), nucleus (r_2866)
   ATP + 1-phosphatidyl-1D-myo-inositol 4-phosphate (1-18:0, 2-18:1) -> H+ + ADP + 1-phosphatidyl-1D-myo-inositol 4,5-bisphosphate (1-18:0, 2-18:1)  (nucleus)
   Genes: MSS4

3012. PI 4,5-P2 phospholipase C (1-18:0, 2-18:1), nucleus (r_3096)
   H2O + 1-phosphatidyl-1D-myo-inositol 4,5-bisphosphate (1-18:0, 2-18:1) -> H+ + 1D-myo-inositol 1,4,5-trisphosphate + diglyceride (1-18:0, 2-18:1)  (nucleus)
   Genes: PLC1

3013. phosphatidylinositol 4-kinase (1-18:1, 2-18:1), nucleus (r_2851)
   ATP + 1-phosphatidyl-1D-myo-inositol (1-18:1, 2-18:1) -> H+ + ADP + 1-phosphatidyl-1D-myo-inositol 4-phosphate (1-18:1, 2-18:1)  (nucleus)
   Genes: PIK1

3014. PI 4-P 5-kinase (1-18:1, 2-18:1), nucleus (r_2867)
   ATP + 1-phosphatidyl-1D-myo-inositol 4-phosphate (1-18:1, 2-18:1) -> H+ + ADP + 1-phosphatidyl-1D-myo-inositol 4,5-bisphosphate (1-18:1, 2-18:1)  (nucleus)
   Genes: MSS4

3015. PI 4,5-P2 phospholipase C (1-18:1, 2-18:1), nucleus (r_3097)
   H2O + 1-phosphatidyl-1D-myo-inositol 4,5-bisphosphate (1-18:1, 2-18:1) -> H+ + 1D-myo-inositol 1,4,5-trisphosphate + diglyceride (1-18:1, 2-18:1)  (nucleus)
   Genes: PLC1

3016. phosphatidylinositol 3-kinase (1-16:0, 2-16:1), vacuolar membrane (r_2852)
   1-phosphatidyl-1D-myo-inositol (1-16:0, 2-16:1) + ATP -> H+ + ADP + 1-phosphatidyl-1D-myo-inositol 3-phosphate (1-16:0, 2-16:1)  (vacuolar membrane)
   Genes: VPS15 and VPS34

3017. PI 3-P 5-kinase (1-16:0, 2-16:1), vacuolar membrane (r_2876)
   ATP + 1-phosphatidyl-1D-myo-inositol 3-phosphate (1-16:0, 2-16:1) -> H+ + ADP + 1-phosphatidyl-1D-myo-inositol 3,5-bisphosphate (1-16:0, 2-16:1)  (vacuolar membrane)
   Genes: FAB1

3018. PI 3,5-P2 phosphatase (1-16:0, 2-16:1), vacuolar membrane (r_3216)
   H2O + 1-phosphatidyl-1D-myo-inositol 3,5-bisphosphate (1-16:0, 2-16:1) -> phosphate + 1-phosphatidyl-1D-myo-inositol 3-phosphate (1-16:0, 2-16:1)  (vacuolar membrane)
   Genes: VAC14 and FIG4

3019. phosphatidylinositol 3-kinase (1-16:1, 2-16:1), vacuolar membrane (r_2853)
   ATP + 1-phosphatidyl-1D-myo-inositol (1-16:1, 2-16:1) -> H+ + ADP + 1-phosphatidyl-1D-myo-inositol 3-phosphate (1-16:1, 2-16:1)  (vacuolar membrane)
   Genes: VPS15 and VPS34

3020. PI 3-P 5-kinase (1-16:1, 2-16:1), vacuolar membrane (r_2877)
   ATP + 1-phosphatidyl-1D-myo-inositol 3-phosphate (1-16:1, 2-16:1) -> H+ + ADP + 1-phosphatidyl-1D-myo-inositol 3,5-bisphosphate (1-16:1, 2-16:1)  (vacuolar membrane)
   Genes: FAB1

3021. PI 3,5-P2 phosphatase (1-16:1, 2-16:1), vacuolar membrane (r_3217)
   H2O + 1-phosphatidyl-1D-myo-inositol 3,5-bisphosphate (1-16:1, 2-16:1) -> phosphate + 1-phosphatidyl-1D-myo-inositol 3-phosphate (1-16:1, 2-16:1)  (vacuolar membrane)
   Genes: VAC14 and FIG4

3022. phosphatidylinositol 3-kinase (1-18:0, 2-16:1), vacuolar membrane (r_2854)
   ATP + 1-phosphatidyl-1D-myo-inositol (1-18:0, 2-16:1) -> H+ + ADP + 1-phosphatidyl-1D-myo-inositol 3-phosphate (1-18:0, 2-16:1)  (vacuolar membrane)
   Genes: VPS15 and VPS34

3023. PI 3-P 5-kinase (1-18:0, 2-16:1), vacuolar membrane (r_2878)
   ATP + 1-phosphatidyl-1D-myo-inositol 3-phosphate (1-18:0, 2-16:1) -> H+ + ADP + 1-phosphatidyl-1D-myo-inositol 3,5-bisphosphate (1-18:0, 2-16:1)  (vacuolar membrane)
   Genes: FAB1

3024. PI 3,5-P2 phosphatase (1-18:0, 2-16:1), vacuolar membrane (r_3218)
   H2O + 1-phosphatidyl-1D-myo-inositol 3,5-bisphosphate (1-18:0, 2-16:1) -> phosphate + 1-phosphatidyl-1D-myo-inositol 3-phosphate (1-18:0, 2-16:1)  (vacuolar membrane)
   Genes: VAC14 and FIG4

3025. phosphatidylinositol 3-kinase (1-18:1, 2-16:1), vacuolar membrane (r_2855)
   ATP + 1-phosphatidyl-1D-myo-inositol (1-18:1, 2-16:1) -> H+ + ADP + 1-phosphatidyl-1D-myo-inositol 3-phosphate (1-18:1, 2-16:1)  (vacuolar membrane)
   Genes: VPS15 and VPS34

3026. PI 3-P 5-kinase (1-18:1, 2-16:1), vacuolar membrane (r_2879)
   ATP + 1-phosphatidyl-1D-myo-inositol 3-phosphate (1-18:1, 2-16:1) -> H+ + ADP + 1-phosphatidyl-1D-myo-inositol 3,5-bisphosphate (1-18:1, 2-16:1)  (vacuolar membrane)
   Genes: FAB1

3027. PI 3,5-P2 phosphatase (1-18:1, 2-16:1), vacuolar membrane (r_3219)
   H2O + 1-phosphatidyl-1D-myo-inositol 3,5-bisphosphate (1-18:1, 2-16:1) -> phosphate + 1-phosphatidyl-1D-myo-inositol 3-phosphate (1-18:1, 2-16:1)  (vacuolar membrane)
   Genes: VAC14 and FIG4

3028. phosphatidylinositol 3-kinase (1-16:0, 2-18:1), vacuolar membrane (r_2856)
   ATP + 1-phosphatidyl-1D-myo-inositol (1-16:0, 2-18:1) -> H+ + ADP + 1-phosphatidyl-1D-myo-inositol 3-phosphate (1-16:0, 2-18:1)  (vacuolar membrane)
   Genes: VPS15 and VPS34

3029. PI 3-P 5-kinase (1-16:0, 2-18:1), vacuolar membrane (r_2880)
   ATP + 1-phosphatidyl-1D-myo-inositol 3-phosphate (1-16:0, 2-18:1) -> H+ + ADP + 1-phosphatidyl-1D-myo-inositol 3,5-bisphosphate (1-16:0, 2-18:1)  (vacuolar membrane)
   Genes: FAB1

3030. PI 3,5-P2 phosphatase (1-16:0, 2-18:1), vacuolar membrane (r_3220)
   H2O + 1-phosphatidyl-1D-myo-inositol 3,5-bisphosphate (1-16:0, 2-18:1) -> phosphate + 1-phosphatidyl-1D-myo-inositol 3-phosphate (1-16:0, 2-18:1)  (vacuolar membrane)
   Genes: VAC14 and FIG4

3031. phosphatidylinositol 3-kinase (1-16:1, 2-18:1), vacuolar membrane (r_2857)
   ATP + 1-phosphatidyl-1D-myo-inositol (1-16:1, 2-18:1) -> H+ + ADP + 1-phosphatidyl-1D-myo-inositol 3-phosphate (1-16:1, 2-18:1)  (vacuolar membrane)
   Genes: VPS15 and VPS34

3032. PI 3-P 5-kinase (1-16:1, 2-18:1), vacuolar membrane (r_2881)
   ATP + 1-phosphatidyl-1D-myo-inositol 3-phosphate (1-16:1, 2-18:1) -> H+ + ADP + 1-phosphatidyl-1D-myo-inositol 3,5-bisphosphate (1-16:1, 2-18:1)  (vacuolar membrane)
   Genes: FAB1

3033. PI 3,5-P2 phosphatase (1-16:1, 2-18:1), vacuolar membrane (r_3221)
   H2O + 1-phosphatidyl-1D-myo-inositol 3,5-bisphosphate (1-16:1, 2-18:1) -> phosphate + 1-phosphatidyl-1D-myo-inositol 3-phosphate (1-16:1, 2-18:1)  (vacuolar membrane)
   Genes: VAC14 and FIG4

3034. phosphatidylinositol 3-kinase (1-18:0, 2-18:1), vacuolar membrane (r_2858)
   ATP + 1-phosphatidyl-1D-myo-inositol (1-18:0, 2-18:1) -> H+ + ADP + 1-phosphatidyl-1D-myo-inositol 3-phosphate (1-18:0, 2-18:1)  (vacuolar membrane)
   Genes: VPS15 and VPS34

3035. PI 3-P 5-kinase (1-18:0, 2-18:1), vacuolar membrane (r_2882)
   ATP + 1-phosphatidyl-1D-myo-inositol 3-phosphate (1-18:0, 2-18:1) -> H+ + ADP + 1-phosphatidyl-1D-myo-inositol 3,5-bisphosphate (1-18:0, 2-18:1)  (vacuolar membrane)
   Genes: FAB1

3036. PI 3,5-P2 phosphatase (1-18:0, 2-18:1), vacuolar membrane (r_3222)
   H2O + 1-phosphatidyl-1D-myo-inositol 3,5-bisphosphate (1-18:0, 2-18:1) -> phosphate + 1-phosphatidyl-1D-myo-inositol 3-phosphate (1-18:0, 2-18:1)  (vacuolar membrane)
   Genes: VAC14 and FIG4

3037. phosphatidylinositol 3-kinase (1-18:1, 2-18:1), vacuolar membrane (r_2859)
   ATP + 1-phosphatidyl-1D-myo-inositol (1-18:1, 2-18:1) -> H+ + ADP + 1-phosphatidyl-1D-myo-inositol 3-phosphate (1-18:1, 2-18:1)  (vacuolar membrane)
   Genes: VPS15 and VPS34

3038. PI 3-P 5-kinase (1-18:1, 2-18:1), vacuolar membrane (r_2883)
   ATP + 1-phosphatidyl-1D-myo-inositol 3-phosphate (1-18:1, 2-18:1) -> H+ + ADP + 1-phosphatidyl-1D-myo-inositol 3,5-bisphosphate (1-18:1, 2-18:1)  (vacuolar membrane)
   Genes: FAB1

3039. PI 3,5-P2 phosphatase (1-18:1, 2-18:1), vacuolar membrane (r_3223)
   H2O + 1-phosphatidyl-1D-myo-inositol 3,5-bisphosphate (1-18:1, 2-18:1) -> phosphate + 1-phosphatidyl-1D-myo-inositol 3-phosphate (1-18:1, 2-18:1)  (vacuolar membrane)
   Genes: VAC14 and FIG4

3040. PC phospholipase B (1-16:0, 2-16:1), cell envelope (r_3034)
   phosphatidylcholine (1-16:0, 2-16:1) + H2O -> H+ + 1-acylglycerophosphocholine (16:0) + palmitoleate  (cell envelope)
   Genes: PLB1

3041. LPC phospholipase B (16:0), cell envelope (r_3042)
   H2O + 1-acylglycerophosphocholine (16:0) -> H+ + sn-glycero-3-phosphocholine + palmitate  (cell envelope)
   Genes: PLB1

3042. PC phospholipase B (1-16:1, 2-16:1), cell envelope (r_3035)
   H2O + phosphatidylcholine (1-16:1, 2-16:1) -> H+ + palmitoleate + 1-acylglycerophosphocholine (16:1)  (cell envelope)
   Genes: PLB1

3043. LPC phospholipase B (16:1), cell envelope (r_3043)
   H2O + 1-acylglycerophosphocholine (16:1) -> H+ + palmitoleate + sn-glycero-3-phosphocholine  (cell envelope)
   Genes: PLB1

3044. PC phospholipase B (1-18:0, 2-16:1), cell envelope (r_3036)
   H2O + phosphatidylcholine (1-18:0, 2-16:1) -> H+ + palmitoleate + 1-acylglycerophosphocholine (18:0)  (cell envelope)
   Genes: PLB1

3045. LPC phospholipase B (18:0), cell envelope (r_3044)
   H2O + 1-acylglycerophosphocholine (18:0) -> H+ + sn-glycero-3-phosphocholine + stearate  (cell envelope)
   Genes: PLB1

3046. PC phospholipase B (1-18:1, 2-16:1), cell envelope (r_3037)
   H2O + phosphatidylcholine (1-18:1, 2-16:1) -> H+ + palmitoleate + 1-acylglycerophosphocholine (18:1)  (cell envelope)
   Genes: PLB1

3047. LPC phospholipase B (18:1), cell envelope (r_3045)
   H2O + 1-acylglycerophosphocholine (18:1) -> H+ + oleate + sn-glycero-3-phosphocholine  (cell envelope)
   Genes: PLB1

3048. PC phospholipase B (1-16:0, 2-18:1), cell envelope (r_3038)
   H2O + phosphatidylcholine (1-16:0, 2-18:1) -> H+ + 1-acylglycerophosphocholine (16:0) + oleate  (cell envelope)
   Genes: PLB1

3049. PC phospholipase B (1-16:1, 2-18:1), cell envelope (r_3039)
   H2O + phosphatidylcholine (1-16:1, 2-18:1) -> H+ + 1-acylglycerophosphocholine (16:1) + oleate  (cell envelope)
   Genes: PLB1

3050. PC phospholipase B (1-18:0, 2-18:1), cell envelope (r_3040)
   H2O + phosphatidylcholine (1-18:0, 2-18:1) -> H+ + 1-acylglycerophosphocholine (18:0) + oleate  (cell envelope)
   Genes: PLB1

3051. PC phospholipase B (1-18:1, 2-18:1), cell envelope (r_3041)
   H2O + phosphatidylcholine (1-18:1, 2-18:1) -> H+ + 1-acylglycerophosphocholine (18:1) + oleate  (cell envelope)
   Genes: PLB1

3052. PE phospholipase B (1-16:0, 2-16:1), cell envelope (r_3046_1)
   H2O + phosphatidylethanolamine (1-16:0, 2-16:1) -> H+ + palmitoleate + 1-acylglycerophosphoethanolamine (16:0)  (cell envelope)
   Genes: PLB2

3053. LPE phospholipase B (16:0), cell envelope (r_3054_1)
   H2O + 1-acylglycerophosphoethanolamine (16:0) -> H+ + palmitate + sn-glycero-3-phosphoethanolamine  (cell envelope)
   Genes: PLB2

3054. LPE phospholipase B (16:0), cell envelope (r_3054_2)
   H2O + 1-acylglycerophosphoethanolamine (16:0) -> H+ + palmitate + sn-glycero-3-phosphoethanolamine  (cell envelope)
   Genes: PLB1

3055. PE phospholipase B (1-16:0, 2-16:1), cell envelope (r_3046_2)
   H2O + phosphatidylethanolamine (1-16:0, 2-16:1) -> H+ + palmitoleate + 1-acylglycerophosphoethanolamine (16:0)  (cell envelope)
   Genes: PLB1

3056. PE phospholipase B (1-16:1, 2-16:1), cell envelope (r_3047_1)
   H2O + phosphatidylethanolamine (1-16:1, 2-16:1) -> H+ + palmitoleate + 1-acylglycerophosphoethanolamine (16:1)  (cell envelope)
   Genes: PLB2

3057. LPE phospholipase B (16:1), cell envelope (r_3055_1)
   H2O + 1-acylglycerophosphoethanolamine (16:1) -> H+ + palmitoleate + sn-glycero-3-phosphoethanolamine  (cell envelope)
   Genes: PLB2

3058. LPE phospholipase B (16:1), cell envelope (r_3055_2)
   H2O + 1-acylglycerophosphoethanolamine (16:1) -> H+ + palmitoleate + sn-glycero-3-phosphoethanolamine  (cell envelope)
   Genes: PLB1

3059. PE phospholipase B (1-16:1, 2-16:1), cell envelope (r_3047_2)
   H2O + phosphatidylethanolamine (1-16:1, 2-16:1) -> H+ + palmitoleate + 1-acylglycerophosphoethanolamine (16:1)  (cell envelope)
   Genes: PLB1

3060. PE phospholipase B (1-18:0, 2-16:1), cell envelope (r_3048_1)
   H2O + phosphatidylethanolamine (1-18:0, 2-16:1) -> H+ + palmitoleate + 1-acylglycerophosphoethanolamine (18:0)  (cell envelope)
   Genes: PLB2

3061. LPE phospholipase B (18:0), cell envelope (r_3056_1)
   H2O + 1-acylglycerophosphoethanolamine (18:0) -> H+ + stearate + sn-glycero-3-phosphoethanolamine  (cell envelope)
   Genes: PLB2

3062. LPE phospholipase B (18:0), cell envelope (r_3056_2)
   H2O + 1-acylglycerophosphoethanolamine (18:0) -> H+ + stearate + sn-glycero-3-phosphoethanolamine  (cell envelope)
   Genes: PLB1

3063. PE phospholipase B (1-18:0, 2-16:1), cell envelope (r_3048_2)
   H2O + phosphatidylethanolamine (1-18:0, 2-16:1) -> H+ + palmitoleate + 1-acylglycerophosphoethanolamine (18:0)  (cell envelope)
   Genes: PLB1

3064. PE phospholipase B (1-18:1, 2-16:1), cell envelope (r_3049_1)
   H2O + phosphatidylethanolamine (1-18:1, 2-16:1) -> H+ + palmitoleate + 1-acylglycerophosphoethanolamine (18:1)  (cell envelope)
   Genes: PLB2

3065. LPE phospholipase B (18:1), cell envelope (r_3057_1)
   H2O + 1-acylglycerophosphoethanolamine (18:1) -> H+ + oleate + sn-glycero-3-phosphoethanolamine  (cell envelope)
   Genes: PLB2

3066. LPE phospholipase B (18:1), cell envelope (r_3057_2)
   H2O + 1-acylglycerophosphoethanolamine (18:1) -> H+ + oleate + sn-glycero-3-phosphoethanolamine  (cell envelope)
   Genes: PLB1

3067. PE phospholipase B (1-18:1, 2-16:1), cell envelope (r_3049_2)
   H2O + phosphatidylethanolamine (1-18:1, 2-16:1) -> H+ + palmitoleate + 1-acylglycerophosphoethanolamine (18:1)  (cell envelope)
   Genes: PLB1

3068. PE phospholipase B (1-16:0, 2-18:1), cell envelope (r_3050_1)
   H2O + phosphatidylethanolamine (1-16:0, 2-18:1) -> H+ + oleate + 1-acylglycerophosphoethanolamine (16:0)  (cell envelope)
   Genes: PLB2

3069. PE phospholipase B (1-16:0, 2-18:1), cell envelope (r_3050_2)
   H2O + phosphatidylethanolamine (1-16:0, 2-18:1) -> H+ + oleate + 1-acylglycerophosphoethanolamine (16:0)  (cell envelope)
   Genes: PLB1

3070. PE phospholipase B (1-16:1, 2-18:1), cell envelope (r_3051_1)
   H2O + phosphatidylethanolamine (1-16:1, 2-18:1) -> H+ + oleate + 1-acylglycerophosphoethanolamine (16:1)  (cell envelope)
   Genes: PLB2

3071. PE phospholipase B (1-16:1, 2-18:1), cell envelope (r_3051_2)
   H2O + phosphatidylethanolamine (1-16:1, 2-18:1) -> H+ + oleate + 1-acylglycerophosphoethanolamine (16:1)  (cell envelope)
   Genes: PLB1

3072. PE phospholipase B (1-18:0, 2-18:1), cell envelope (r_3052_1)
   H2O + phosphatidylethanolamine (1-18:0, 2-18:1) -> H+ + oleate + 1-acylglycerophosphoethanolamine (18:0)  (cell envelope)
   Genes: PLB2

3073. PE phospholipase B (1-18:0, 2-18:1), cell envelope (r_3052_2)
   H2O + phosphatidylethanolamine (1-18:0, 2-18:1) -> H+ + oleate + 1-acylglycerophosphoethanolamine (18:0)  (cell envelope)
   Genes: PLB1

3074. PE phospholipase B (1-18:1, 2-18:1), cell envelope (r_3053_1)
   H2O + phosphatidylethanolamine (1-18:1, 2-18:1) -> H+ + oleate + 1-acylglycerophosphoethanolamine (18:1)  (cell envelope)
   Genes: PLB2

3075. PE phospholipase B (1-18:1, 2-18:1), cell envelope (r_3053_2)
   H2O + phosphatidylethanolamine (1-18:1, 2-18:1) -> H+ + oleate + 1-acylglycerophosphoethanolamine (18:1)  (cell envelope)
   Genes: PLB1

3076. PS phospholipase B (1-16:0, 2-16:1), cell envelope (r_3058_1)
   H2O + phosphatidyl-L-serine (1-16:0, 2-16:1) -> H+ + palmitoleate + 1-acylglycerophosphoserine (16:0)  (cell envelope)
   Genes: PLB2

3077. LPS phospholipase B (16:0), cell envelope (r_3066_1)
   H2O + 1-acylglycerophosphoserine (16:0) -> H+ + palmitate + sn-glycero-3-phosphoserine  (cell envelope)
   Genes: PLB2

3078. LPS phospholipase B (16:0), cell envelope (r_3066_2)
   H2O + 1-acylglycerophosphoserine (16:0) -> H+ + palmitate + sn-glycero-3-phosphoserine  (cell envelope)
   Genes: PLB3

3079. PS phospholipase B (1-16:0, 2-16:1), cell envelope (r_3058_2)
   H2O + phosphatidyl-L-serine (1-16:0, 2-16:1) -> H+ + palmitoleate + 1-acylglycerophosphoserine (16:0)  (cell envelope)
   Genes: PLB3

3080. PS phospholipase B (1-16:1, 2-16:1), cell envelope (r_3059_1)
   H2O + phosphatidyl-L-serine (1-16:1, 2-16:1) -> H+ + palmitoleate + 1-acylglycerophosphoserine (16:1)  (cell envelope)
   Genes: PLB2

3081. LPS phospholipase B (16:1), cell envelope (r_3067_1)
   H2O + 1-acylglycerophosphoserine (16:1) -> H+ + palmitoleate + sn-glycero-3-phosphoserine  (cell envelope)
   Genes: PLB2

3082. LPS phospholipase B (16:1), cell envelope (r_3067_2)
   H2O + 1-acylglycerophosphoserine (16:1) -> H+ + palmitoleate + sn-glycero-3-phosphoserine  (cell envelope)
   Genes: PLB3

3083. PS phospholipase B (1-16:1, 2-16:1), cell envelope (r_3059_2)
   H2O + phosphatidyl-L-serine (1-16:1, 2-16:1) -> H+ + palmitoleate + 1-acylglycerophosphoserine (16:1)  (cell envelope)
   Genes: PLB3

3084. PS phospholipase B (1-18:0, 2-16:1), cell envelope (r_3060_1)
   H2O + phosphatidyl-L-serine (1-18:0, 2-16:1) -> H+ + palmitoleate + 1-acylglycerophosphoserine (18:0)  (cell envelope)
   Genes: PLB2

3085. LPS phospholipase B (18:0), cell envelope (r_3068_1)
   H2O + 1-acylglycerophosphoserine (18:0) -> H+ + stearate + sn-glycero-3-phosphoserine  (cell envelope)
   Genes: PLB2

3086. LPS phospholipase B (18:0), cell envelope (r_3068_2)
   H2O + 1-acylglycerophosphoserine (18:0) -> H+ + stearate + sn-glycero-3-phosphoserine  (cell envelope)
   Genes: PLB3

3087. PS phospholipase B (1-18:0, 2-16:1), cell envelope (r_3060_2)
   H2O + phosphatidyl-L-serine (1-18:0, 2-16:1) -> H+ + palmitoleate + 1-acylglycerophosphoserine (18:0)  (cell envelope)
   Genes: PLB3

3088. PS phospholipase B (1-18:1, 2-16:1), cell envelope (r_3061_1)
   H2O + phosphatidyl-L-serine (1-18:1, 2-16:1) -> H+ + palmitoleate + 1-acylglycerophosphoserine (18:1)  (cell envelope)
   Genes: PLB2

3089. LPS phospholipase B (18:1), cell envelope (r_3069_1)
   H2O + 1-acylglycerophosphoserine (18:1) -> H+ + oleate + sn-glycero-3-phosphoserine  (cell envelope)
   Genes: PLB2

3090. LPS phospholipase B (18:1), cell envelope (r_3069_2)
   H2O + 1-acylglycerophosphoserine (18:1) -> H+ + oleate + sn-glycero-3-phosphoserine  (cell envelope)
   Genes: PLB3

3091. PS phospholipase B (1-18:1, 2-16:1), cell envelope (r_3061_2)
   H2O + phosphatidyl-L-serine (1-18:1, 2-16:1) -> H+ + palmitoleate + 1-acylglycerophosphoserine (18:1)  (cell envelope)
   Genes: PLB3

3092. PS phospholipase B (1-16:0, 2-18:1), cell envelope (r_3062_1)
   H2O + phosphatidyl-L-serine (1-16:0, 2-18:1) -> H+ + oleate + 1-acylglycerophosphoserine (16:0)  (cell envelope)
   Genes: PLB2

3093. PS phospholipase B (1-16:0, 2-18:1), cell envelope (r_3062_2)
   H2O + phosphatidyl-L-serine (1-16:0, 2-18:1) -> H+ + oleate + 1-acylglycerophosphoserine (16:0)  (cell envelope)
   Genes: PLB3

3094. PS phospholipase B (1-16:1, 2-18:1), cell envelope (r_3063_1)
   H2O + phosphatidyl-L-serine (1-16:1, 2-18:1) -> H+ + oleate + 1-acylglycerophosphoserine (16:1)  (cell envelope)
   Genes: PLB2

3095. PS phospholipase B (1-16:1, 2-18:1), cell envelope (r_3063_2)
   H2O + phosphatidyl-L-serine (1-16:1, 2-18:1) -> H+ + oleate + 1-acylglycerophosphoserine (16:1)  (cell envelope)
   Genes: PLB3

3096. PS phospholipase B (1-18:0, 2-18:1), cell envelope (r_3064_1)
   H2O + phosphatidyl-L-serine (1-18:0, 2-18:1) -> H+ + oleate + 1-acylglycerophosphoserine (18:0)  (cell envelope)
   Genes: PLB2

3097. PS phospholipase B (1-18:0, 2-18:1), cell envelope (r_3064_2)
   H2O + phosphatidyl-L-serine (1-18:0, 2-18:1) -> H+ + oleate + 1-acylglycerophosphoserine (18:0)  (cell envelope)
   Genes: PLB3

3098. PS phospholipase B (1-18:1, 2-18:1), cell envelope (r_3065_1)
   H2O + phosphatidyl-L-serine (1-18:1, 2-18:1) -> H+ + oleate + 1-acylglycerophosphoserine (18:1)  (cell envelope)
   Genes: PLB2

3099. PS phospholipase B (1-18:1, 2-18:1), cell envelope (r_3065_2)
   H2O + phosphatidyl-L-serine (1-18:1, 2-18:1) -> H+ + oleate + 1-acylglycerophosphoserine (18:1)  (cell envelope)
   Genes: PLB3

3100. PI 4,5-P2 phospholipase C (1-16:0, 2-16:1), cytoplasm (r_3082)
   H2O + 1-phosphatidyl-1D-myo-inositol 4,5-bisphosphate (1-16:0, 2-16:1) -> H+ + diglyceride (1-16:0, 2-16:1) + 1D-myo-inositol 1,4,5-trisphosphate  (cytoplasm)
   Genes: PLC1

3101. PI 4,5-P2 phospholipase C (1-16:1, 2-16:1), cytoplasm (r_3083)
   H2O + 1-phosphatidyl-1D-myo-inositol 4,5-bisphosphate (1-16:1, 2-16:1) -> H+ + 1D-myo-inositol 1,4,5-trisphosphate + diglyceride (1-16:1, 2-16:1)  (cytoplasm)
   Genes: PLC1

3102. PI 4,5-P2 phospholipase C (1-18:0, 2-16:1), cytoplasm (r_3084)
   H2O + 1-phosphatidyl-1D-myo-inositol 4,5-bisphosphate (1-18:0, 2-16:1) -> H+ + 1D-myo-inositol 1,4,5-trisphosphate + diglyceride (1-18:0, 2-16:1)  (cytoplasm)
   Genes: PLC1

3103. PI 4,5-P2 phospholipase C (1-18:1, 2-16:1), cytoplasm (r_3085)
   H2O + 1-phosphatidyl-1D-myo-inositol 4,5-bisphosphate (1-18:1, 2-16:1) -> H+ + 1D-myo-inositol 1,4,5-trisphosphate + diglyceride (1-18:1, 2-16:1)  (cytoplasm)
   Genes: PLC1

3104. PI 4,5-P2 phospholipase C (1-16:0, 2-18:1), cytoplasm (r_3086)
   H2O + 1-phosphatidyl-1D-myo-inositol 4,5-bisphosphate (1-16:0, 2-18:1) -> H+ + 1D-myo-inositol 1,4,5-trisphosphate + diglyceride (1-16:0, 2-18:1)  (cytoplasm)
   Genes: PLC1

3105. PI 4,5-P2 phospholipase C (1-16:1, 2-18:1), cytoplasm (r_3087)
   H2O + 1-phosphatidyl-1D-myo-inositol 4,5-bisphosphate (1-16:1, 2-18:1) -> H+ + 1D-myo-inositol 1,4,5-trisphosphate + diglyceride (1-16:1, 2-18:1)  (cytoplasm)
   Genes: PLC1

3106. PI 4,5-P2 phospholipase C (1-18:0, 2-18:1), cytoplasm (r_3088)
   H2O + 1-phosphatidyl-1D-myo-inositol 4,5-bisphosphate (1-18:0, 2-18:1) -> H+ + 1D-myo-inositol 1,4,5-trisphosphate + diglyceride (1-18:0, 2-18:1)  (cytoplasm)
   Genes: PLC1

3107. PI 4,5-P2 phospholipase C (1-18:1, 2-18:1), cytoplasm (r_3089)
   H2O + 1-phosphatidyl-1D-myo-inositol 4,5-bisphosphate (1-18:1, 2-18:1) -> H+ + 1D-myo-inositol 1,4,5-trisphosphate + diglyceride (1-18:1, 2-18:1)  (cytoplasm)
   Genes: PLC1

3108. PC phospholipase D (1-16:0, 2-16:1), cell envelope (r_3104)
   phosphatidylcholine (1-16:0, 2-16:1) + H2O -> choline + H+ + phosphatidate (1-16:0, 2-16:1)  (cell envelope)
   Genes: SPO14

3109. PC phospholipase D (1-16:1, 2-16:1), cell envelope (r_3105)
   H2O + phosphatidylcholine (1-16:1, 2-16:1) -> choline + H+ + phosphatidate (1-16:1, 2-16:1)  (cell envelope)
   Genes: SPO14

3110. PC phospholipase D (1-18:0, 2-16:1), cell envelope (r_3106)
   H2O + phosphatidylcholine (1-18:0, 2-16:1) -> choline + H+ + phosphatidate (1-18:0, 2-16:1)  (cell envelope)
   Genes: SPO14

3111. PC phospholipase D (1-18:1, 2-16:1), cell envelope (r_3107)
   H2O + phosphatidylcholine (1-18:1, 2-16:1) -> choline + H+ + phosphatidate (1-18:1, 2-16:1)  (cell envelope)
   Genes: SPO14

3112. PC phospholipase D (1-16:0, 2-18:1), cell envelope (r_3108)
   H2O + phosphatidylcholine (1-16:0, 2-18:1) -> choline + H+ + phosphatidate (1-16:0, 2-18:1)  (cell envelope)
   Genes: SPO14

3113. PC phospholipase D (1-16:1, 2-18:1), cell envelope (r_3109)
   H2O + phosphatidylcholine (1-16:1, 2-18:1) -> choline + H+ + phosphatidate (1-16:1, 2-18:1)  (cell envelope)
   Genes: SPO14

3114. PC phospholipase D (1-18:0, 2-18:1), cell envelope (r_3110)
   H2O + phosphatidylcholine (1-18:0, 2-18:1) -> choline + H+ + phosphatidate (1-18:0, 2-18:1)  (cell envelope)
   Genes: SPO14

3115. PC phospholipase D (1-18:1, 2-18:1), cell envelope (r_3111)
   H2O + phosphatidylcholine (1-18:1, 2-18:1) -> choline + H+ + phosphatidate (1-18:1, 2-18:1)  (cell envelope)
   Genes: SPO14

3116. PI 3-P phosphatase (1-16:0, 2-16:1), ER membrane (r_3128)
   H2O + 1-phosphatidyl-1D-myo-inositol 3-phosphate (1-16:0, 2-16:1) -> phosphate + 1-phosphatidyl-1D-myo-inositol (1-16:0, 2-16:1)  (endoplasmic reticulum membrane)
   Genes: SAC1

3117. PI 3-P phosphatase (1-16:1, 2-16:1), ER membrane (r_3129)
   H2O + 1-phosphatidyl-1D-myo-inositol 3-phosphate (1-16:1, 2-16:1) -> phosphate + 1-phosphatidyl-1D-myo-inositol (1-16:1, 2-16:1)  (endoplasmic reticulum membrane)
   Genes: SAC1

3118. PI 3-P phosphatase (1-18:0, 2-16:1), ER membrane (r_3130)
   H2O + 1-phosphatidyl-1D-myo-inositol 3-phosphate (1-18:0, 2-16:1) -> phosphate + 1-phosphatidyl-1D-myo-inositol (1-18:0, 2-16:1)  (endoplasmic reticulum membrane)
   Genes: SAC1

3119. lysoPI acyltransferase (1-18:0, 2-16:1), ER membrane (r_2462_rvs)
   coenzyme A + 1-phosphatidyl-1D-myo-inositol (1-18:0, 2-16:1) -> stearoyl-CoA + sn-2-acyl-1-lysophosphatidylinositol (16:1)  (endoplasmic reticulum membrane)
   Genes: CST26

3120. elongase II or III (3-oxoicosanoyl-CoA) (r_2157_1)
   malonyl-CoA + H+ + stearoyl-CoA -> coenzyme A + carbon dioxide + 3-oxoicosanoyl-CoA  (endoplasmic reticulum membrane)
   Genes: ELO2

3121. B-ketoacyl-CoA reductase (3-hydroxyicosanoyl-CoA) (r_2164)
   H+ + 3-oxoicosanoyl-CoA + NADPH -> NADP(+) + 3-hydroxyicosanoyl-CoA  (endoplasmic reticulum membrane)
   Genes: IFA38

3122. B-hydroxyacyl-CoA dehydratase (trans-icos-2-enoyl-CoA) (r_2171_fwd)
   3-hydroxyicosanoyl-CoA -> H2O + trans-icos-2-enoyl-CoA  (endoplasmic reticulum membrane)
   Genes: PHS1

3123. B-hydroxyacyl-CoA dehydratase (trans-icos-2-enoyl-CoA) (r_2171_rvs)
   H2O + trans-icos-2-enoyl-CoA -> 3-hydroxyicosanoyl-CoA  (endoplasmic reticulum membrane)
   Genes: PHS1

3124. trans-2-enoyl-CoA reductase (n-C20:0CoA) (r_2178)
   H+ + NADPH + trans-icos-2-enoyl-CoA -> icosanoyl-CoA + NADP(+)  (endoplasmic reticulum membrane)
   Genes: TSC13

3125. elongase II or III (3-oxodocosanoyl-CoA) (r_2158_1)
   malonyl-CoA + H+ + icosanoyl-CoA -> coenzyme A + carbon dioxide + 3-oxodocosanoyl-CoA  (endoplasmic reticulum membrane)
   Genes: ELO2